Cardiolipin Biosynthesis CL(i-12:0/i-22:0/a-15:0/a-17:0) (SMP0054333, PW055241)

Organism: Homo sapiens
Category: Disease

Steps
1. NADH + Dihydroxyacetone phosphate + Hydrogen Ion => NAD + Glycerol 3-phosphate; catalysed by Glycerol-3-phosphate dehydrogenase [NAD(+)], cytoplasmic (GPD1)
2. Isododecanoyl-CoA + Glycerol 3-phosphate => Coenzyme A + LPA(i-12:0/0:0); catalysed by Glycerol-3-phosphate acyltransferase 1, mitochondrial (GPAM)
3. LPA(i-12:0/0:0) + Isodocosanoyl-CoA => Coenzyme A + PA(i-12:0/i-22:0); catalysed by 1-acyl-sn-glycerol-3-phosphate acyltransferase epsilon (AGPAT5)
4. PA(i-12:0/i-22:0) + Cytidine triphosphate => CDP-DG(i-12:0/i-22:0) + Pyrophosphate; catalysed by Phosphatidate cytidylyltransferase 2 (CDS2); EC 2.7.7.41
5. CDP-DG(i-12:0/i-22:0) + Glycerol 3-phosphate => Cytidine monophosphate + PGP(i-12:0/i-22:0); catalysed by CDP-diacylglycerol--glycerol-3-phosphate 3-phosphatidyltransferase, mitochondrial (PGS1); EC 2.7.8.5
6. Water + PGP(i-12:0/i-22:0) => PG(i-12:0/i-22:0) + Phosphate; catalysed by Phosphatidylglycerophosphatase and protein-tyrosine phosphatase 1 (PTPMT1)
7. PG(i-12:0/i-22:0) + CDP-DG(a-15:0/a-17:0) => Cytidine monophosphate + CL(i-12:0/i-22:0/a-15:0/a-17:0); catalysed by Cardiolipin synthase (CRLS1)

Linked pathways
Glycolysis via Dihydroxyacetone phosphate

Proteins
Phosphatidate cytidylyltransferase 2 (CDS2, O95674); Cardiolipin synthase (CRLS1, Q9UJA2); CDP-diacylglycerol--glycerol-3-phosphate 3-phosphatidyltransferase, mitochondrial (PGS1, Q32NB8); Glycerol-3-phosphate acyltransferase 1, mitochondrial (GPAM, Q9HCL2); Glycerol-3-phosphate dehydrogenase [NAD(+)], cytoplasmic (GPD1, P21695); Phosphatidylglycerophosphatase and protein-tyrosine phosphatase 1 (PTPMT1, Q8WUK0); 1-acyl-sn-glycerol-3-phosphate acyltransferase epsilon (AGPAT5, Q9NUQ2)

Metabolites
CDP-DG(a-15:0/a-17:0); CDP-DG(i-12:0/i-22:0); CL(i-12:0/i-22:0/a-15:0/a-17:0); Coenzyme A; Cytidine monophosphate; Cytidine triphosphate; Dihydroxyacetone phosphate; Glycerol 3-phosphate; Hydrogen Ion; Isodocosanoyl-CoA; Isododecanoyl-CoA; LPA(i-12:0/0:0); NAD; NADH; PA(i-12:0/i-22:0); PG(i-12:0/i-22:0); PGP(i-12:0/i-22:0); Phosphate; Pyrophosphate; Water

Description
Cardiolipin (CL) is an important component of the inner mitochondrial membrane where it constitutes about 20% of the total lipid composition. It is essential for the optimal function of numerous enzymes that are involved in mitochondrial energy metabolism. (Wikipedia) Cardiolipin biosynthesis occurs mainly in the mitochondria, but there also exists an alternative synthesis route for CDP-diacylglycerol that takes place in the endoplasmic reticulum. This second route may supplement this pathway. All membrane-localized enzymes are coloured dark green in the image. First, dihydroxyacetone phosphate (or glycerone phosphate) from glycolysis is used by the cytosolic enzyme glycerol-3-phosphate dehydrogenase [NAD(+)] to synthesize sn-glycerol 3-phosphate. Second, the mitochondrial outer membrane enzyme glycerol-3-phosphate acyltransferase esterifies an acyl-group to the sn-1 position of sn-glycerol 3-phosphate to form 1-acyl-sn-glycerol 3-phosphate (lysophosphatidic acid or LPA). Third, the enzyme 1-acyl-sn-glycerol-3-phosphate acyltransferase converts LPA into phosphatidic acid (PA or 1,2-diacyl-sn-glycerol 3-phosphate) by esterifying an acyl-group to the sn-2 position of the glycerol backbone. PA is then transferred to the inner mitochondrial membrane to continue cardiolipin synthesis. Fourth, magnesium-dependent phosphatidate cytidylyltransferase catalyzes the conversion of PA into CDP-diacylglycerol. Fifth, CDP-diacylglycerol--glycerol-3-phosphate 3-phosphatidyltransferase synthesizes phosphatidylglycerophosphate (PGP). Sixth, phosphatidylglycerophosphatase and protein-tyrosine phosphatase dephosphorylates PGP to form phosphatidylglycerol (PG). Last, cardiolipin synthase catalyzes the synthesis of cardiolipin by transferring a phosphatidyl group from a second CDP-diacylglycerol to PG. It requires a divalent metal cation cofactor. Newly synthesized cardiolipins undergo remodeling, a process carried out by the enzyme tafazzin. A mutated tafazzin gene disrupts this post-synthetic remodeling and causes Barth syndrome (BTHS), an X-linked human disease (PMID: 16973164). BTHS patients seem to lack acyl specificity and consequently, many potential cardiolipin species can exist (PMID: 16226238).

References
PMID 16678169, PMID 21173190, PMID 22409430, PMID 18238778, PMID 16460752, PMID 24549054, PMID 7772607, PMID 14702039, PMID 17974005